De Novo Triacylglycerol Biosynthesis TG(10:0/a-25:0/14:0) (SMP0158809)

Organism: Bos taurus
Category: Metabolite Pathway / Metabolic
Propagated by homology from SMP0032040

Summary
A triglyceride (TG, triacylglycerol, TAG, or triacylglyceride) is an ester derived from glycerol and three fatty acids. Triglycerides are the main constituents of body fat in humans and other animals, as well as vegetable fat. They are also present in the blood to enable the bidirectional transference of adipose fat and blood glucose from the liver, and are a major component of human skin oils. (Wikipedia) De novo biosynthesis of triglycerides is also known as the phosphatidic acid pathway, and it is mainly associated with the liver and adipose tissue. All membrane-localized enzymes are coloured dark green in the image. First, dihydroxyacetone phosphate (or glycerone phosphate) from glycolysis is used by the cytosolic enzyme glycerol-3-phosphate dehydrogenase [NAD(+)] to synthesize sn-glycerol 3-phosphate. Second, the mitochondrial outer membrane enzyme glycerol-3-phosphate acyltransferase esterifies an acyl-group to the sn-1 position of sn-glycerol 3-phosphate to form 1-acyl-sn-glycerol 3-phosphate (lysophosphatidic acid or LPA). The next three steps are localized to the endoplasmic reticulum membrane. The enzyme 1-acyl-sn-glycerol-3-phosphate acyltransferase converts LPA into phosphatidic acid (1,2-diacyl-sn-glycerol 3-phosphate) by esterifying an acyl-group to the sn-2 position of the glycerol backbone. Next, magnesium-dependent phosphatidate phosphatase catalyzes the conversion of phosphatidic acid into diacylglycerol. Last, the enzyme diacylglycerol O-acyltransferase synthesizes triacylglycerol from diacylglycerol and a fatty acyl-CoA.

Reactions among these elements
1. Dihydroxyacetone phosphate + NADH => Glycerol 3-phosphate + NAD; enzyme: Glycerol-3-phosphate dehydrogenase [NAD(+)], cytoplasmic (GPD1)
2. Decanoyl-CoA + Glycerol 3-phosphate => Coenzyme A + LysoPA(10:0/0:0); enzyme: Glycerol-3-phosphate acyltransferase (GNPAT), glycerol-3-phosphate acyltransferase
3. LysoPA(10:0/0:0) + Anteisopentacosanoyl-CoA => Coenzyme A + PA(10:0/a-25:0); enzyme: 1-Acyl-sn-glycerol-3-phosphate acyltransferase (AGPAT1)
4. PA(10:0/a-25:0) + Water => DG(10:0/a-25:0/0:0) + Phosphate; enzyme: Phosphatidate phosphatase
5. DG(10:0/a-25:0/0:0) + Tetradecanoyl-CoA  => TG(10:0/a-25:0/14:0) + Coenzyme A; enzyme: Diacylglycerol O-acyltransferase

Proteins
Glycerol-3-phosphate dehydrogenase [NAD(+)], cytoplasmic (GPD1, Q5EA88)

Metabolites
Anteisopentacosanoyl-CoA; Coenzyme A; Decanoyl-CoA; DG(10:0/a-25:0/0:0); Dihydroxyacetone phosphate; Glycerol 3-phosphate; Hydrogen Ion; LysoPA(10:0/0:0); NAD; NADH; PA(10:0/a-25:0); Phosphate; Tetradecanoyl-CoA ; TG(10:0/a-25:0/14:0); Water

References
PMID 16305752, PMID 16276094, PMID 11860120, PMID 19393038, PMID 11827942, PMID 12077321